panAtopobium_vaginae (korem-lab/pymgpipe): Folate metabolism
Organism: an organism or community that the file does not name
18 reactions.

1. 4-amino-4-deoxychorismate synthase, EC 2.6.1.85
   chorismate + L-glutamine => 4-amino-4-deoxychorismate + L-glutamate  (cytosol)

2. dihydrofolate synthase, EC 6.3.2.12, 6.3.2.17
   ATP + Dihydropteroate + L-glutamate => ADP + 7,8-Dihydrofolate + H+ + phosphate  (cytosol)

3. dihydrofolate reductase
   7,8-Dihydrofolate + NADP+ <=> Folate + NADPH  (cytosol)

4. Dihydrofolate Reductase, EC 1.5.1.3
   7,8-Dihydrofolate + H+ + NADPH <=> NADP+ + 5,6,7,8-Tetrahydrofolate  (cytosol)

5. TetrahydrofolateL-glutamate gamma-ligase (ADP-forming), EC 6.3.2.17
   ATP + L-glutamate + 5,6,7,8-Tetrahydrofolate => ADP + H+ + phosphate + Tetrahydrofolyl-[Glu](2)  (cytosol)

6. Formate-Tetrahydrofolate Ligase
   ATP + Formate + 5,6,7,8-Tetrahydrofolate => 10-Formyltetrahydrofolate + ADP + phosphate  (cytosol)

7. Folylpolyglutamate Synthetase (10Fthf)
   10-Formyltetrahydrofolate + ATP + 4 L-glutamate => 10-formyltetrahydrofolate-[Glu](5) + ADP + 3 H2O + H+ + phosphate  (cytosol)

8. Methenyltetrahydrofolate Cyclohydrolase, EC 1.5.1.15, 3.5.4.9
   H2O + 5,10-Methenyltetrahydrofolate <=> 10-Formyltetrahydrofolate + H+  (cytosol)

9. dihydropteroate synthase
   2-Amino-4-hydroxy-6-hydroxymethyl-7,8-dihydropteridine + 4-Aminobenzoate => Dihydropteroate + H2O  (cytosol)

10. dihydropteroate synthase, EC 2.5.1.15
   2-Amino-4-hydroxy-6-hydroxymethyl-7,8-dihydropteridine diphosphate + 4-Aminobenzoate => Dihydropteroate + Diphosphate  (cytosol)

11. Formiminotetrahydrofolate Cyclodeaminase (Ec 4.3.1.4)
   5-Formiminotetrahydrofolate + 2 H+ <=> 5,10-Methenyltetrahydrofolate + Ammonium  (cytosol)

12. Methylenetetrahydrofolate Dehydrogenase (NADP), EC 1.5.1.5
   5,10-Methylenetetrahydrofolate + NADP+ <=> 5,10-Methenyltetrahydrofolate + NADPH  (cytosol)

13. 5-Formethyltetrahydrofolate Cyclo-Ligase, EC 6.3.3.2
   5-formyltetrahydrofolate(2-) + ATP => ADP + 5,10-Methenyltetrahydrofolate + phosphate  (cytosol)

14. GTP 7, 8-8, 9-Dihydrolase, EC 3.5.4.16
   GTP + H2O => Formamidopyrimidine nucleoside triphosphate  (cytosol)

15. Formamidopyrimidine Nucleoside Triphosphate 7, 8-8, 9-Dihydrolase, EC 3.5.4.16
   Formamidopyrimidine nucleoside triphosphate + H2O => 2,5-Diaminopyrimidine nucleoside triphosphate + Formate + H+  (cytosol)

16. GTP 7, 8-8, 9-Dihydrolase, EC 3.5.4.16
   2,5-Diaminopyrimidine nucleoside triphosphate => 2,5-Diamino-6-(5-triphosphoryl-3,4-trihydroxy-2-oxopentyl)- amino-4-oxopyrimidine  (cytosol)

17. 2-Amino-4-Hydroxy-6- (Erythro-1, 2, 3-Trihydroxypropyl) Dihydropteridine Triphosphate 7, 8-8, 9-Dihydrolase, EC 3.5.4.16
   7,8-dihydroneopterin 3-triphosphate(4-) + H2O => 2,5-Diamino-6-(5-triphosphoryl-3,4-trihydroxy-2-oxopentyl)- amino-4-oxopyrimidine  (cytosol)

18. 5-Methyltetrahydrofolate:NAD+ Oxidoreductase / Ec:1.5.1.20
   5-Methyltetrahydrofolate + NAD+ <=> 2 H+ + 5,10-Methylenetetrahydrofolate + NADH  (cytosol)